A KEGG organism pathway
Organism: Bifidobacterium longum subsp. longum GT15 (Prokaryotes > Bacteria > Actinomycetota > Bifidobacterium)
Derived from the reference map by orthology, which does not show that the pathway is active here.
Only part of this genome's gene assignments is listed here.

Reaction sequence 1
(1) Acetyl-CoA <=> Acetyl phosphate. Acetyl-CoA + Orthophosphate <=> CoA + Acetyl phosphate (R00230, EC 2.3.1.8). Catalysed by phosphate acetyltransferase: BLGT_04115.
(2) Acetyl phosphate <=> Acetate. ATP + Acetate <=> ADP + Acetyl phosphate (R00315, EC 2.7.2.1). Catalysed by acetate kinase: BLGT_04110.

Further reactions
- Enzyme N6-(dihydrolipoyl)lysine <=> Enzyme N6-(lipoyl)lysine. Enzyme N6-(dihydrolipoyl)lysine + NAD+ <=> Enzyme N6-(lipoyl)lysine + NADH + H+ (R07618, EC 1.8.1.4). Catalysed by dihydrolipoyl dehydrogenase: BLGT_03590.
- Phosphoenolpyruvate => Oxaloacetate. Orthophosphate + Oxaloacetate <=> H2O + Phosphoenolpyruvate + CO2 (R00345, EC 4.1.1.31). Catalysed by phosphoenolpyruvate carboxylase: BLGT_00475.
- Phosphoenolpyruvate => Pyruvate. ATP + Pyruvate <=> ADP + Phosphoenolpyruvate (R00200, EC 2.7.1.40). Catalysed by pyruvate kinase: BLGT_04020.
- Acetyl-CoA + Formate <=> Pyruvate. Acetyl-CoA + Formate <=> CoA + Pyruvate (R00212, EC 2.3.1.54). Catalysed by formate C-acetyltransferase: BLGT_04260.
- Acetyl-CoA => Malonyl-CoA. ATP + Acetyl-CoA + HCO3- <=> ADP + Orthophosphate + Malonyl-CoA (R00742, EC 6.4.1.2). Catalysed by acetyl-CoA/propionyl-CoA/long-chain acyl-CoA carboxylase, biotin carboxylase, biotin carboxyl carrier protein: BLGT_03240, BLGT_09310.
- Acetyl-CoA => alpha-Isopropylmalate. alpha-Isopropylmalate + CoA <=> Acetyl-CoA + 3-Methyl-2-oxobutanoic acid + H2O (R01213, EC 2.3.3.13). Catalysed by 2-isopropylmalate synthase: BLGT_01040.
- Phosphoenolpyruvate => Pyruvate. Nucleoside triphosphate + Pyruvate <=> NDP + Phosphoenolpyruvate (R02320, EC 2.7.1.40). Catalysed by pyruvate kinase: BLGT_04020.
- (S)-Lactate <=> Pyruvate. (S)-Lactate + NAD+ <=> Pyruvate + NADH + H+ (R00703, EC 1.1.1.27). Catalysed by L-lactate dehydrogenase: ldh (BLGT_05600), BLGT_06945.
- Acetaldehyde <=> Acetyl-CoA. Acetaldehyde + CoA + NAD+ <=> Acetyl-CoA + NADH + H+ (R00228, EC 1.2.1.10). Catalysed by acetaldehyde dehydrogenase / alcohol dehydrogenase: BLGT_08990.
- Acetaldehyde <=> Acetate. Acetaldehyde + NAD+ + H2O <=> Acetate + NADH + H+ (R00710, EC 1.2.1.3). Catalysed by aldehyde dehydrogenase (NAD+): BLGT_03340.
- Ethanol <=> Acetaldehyde. Ethanol + NAD+ <=> Acetaldehyde + NADH + H+ (R00754, EC 1.1.1.1). Catalysed by acetaldehyde dehydrogenase / alcohol dehydrogenase: BLGT_08990.
- (R)-S-Lactoylglutathione <=> Methylglyoxal. (R)-S-Lactoylglutathione <=> Glutathione + Methylglyoxal (R02530, EC 4.4.1.5). Catalysed by lactoylglutathione lyase: BLGT_06765, BLGT_09020.

Name of this pathway: Pyruvate metabolism - Bifidobacterium longum subsp. longum GT15
KEGG pathway blz00620
Class: Metabolism > Carbohydrate metabolism

Modules complete in this genome
- Phosphate acetyltransferase-acetate kinase pathway, acetyl-CoA => acetate (M00579)
